Vitamin A metabolism in Streptococcus mutans TCI 219
Subsystem of AGORA2 Streptococcus mutans TCI 219, a genome-scale metabolic model of Streptococcus mutans TCI 219, version 2.01. It holds 4 reactions and 5 genes.

reaction | equation | compartment | EC | gene rule | PMID
RDH1: Retinol Dehydrogenase (All-Trans) | Nicotinamide adenine dinucleotide + All-trans-Retinol ⇌ proton + Nicotinamide adenine dinucleotide - reduced + All-trans-Retinal | cytosol | 1.1.1.1, 1.1.1.105 | KA5_RS0107995 or KA5_RS0100650 | -
RETI1: Retinol Isomerase (11-Cis) | All-trans-Retinol ⇌ 11-cis-retinol | cytosol | 5.2.1.7 | WP_002266075.1 | -
HMR_6671: Long-Chain-Alcohol O-Fatty-Acyltransferase | Palmitoyl-CoA (n-C16:0CoA) + 11-cis-retinol ⇌ 11-Cis-Retinyl-Palmitate + Coenzyme A | cytosol | 2.3.1.75, 2.3.1.76, 2.3.1.135 | KA5_RS0104565 or pta [WP_002267685.1] | -
RTNLAT: Acyl-CoA:retinol O-acyltransferase | Acyl coenzyme A + All-trans-Retinol ⇌ Retinyl Ester + Coenzyme A + proton | cytosol | - | KA5_RS0104565 or pta [WP_002267685.1] | -